Diacylglycerol O-acyltransferase 1 (gene DGAT1, UniProt O75907, HMDBP00243, locus 8q24.3); also called ACAT-related gene product 1, Diglyceride acyltransferase, Acyl-CoA retinol O-fatty-acyltransferase, ARAT, Retinol O-fatty-acyltransferase (part 14 of 114)

Organism: Homo sapiens

Pathways
De Novo Triacylglycerol Biosynthesis TG(16:0/18:4(6Z,9Z,12Z,15Z)/22:6(4Z,7Z,10Z,13Z,16Z,19Z)) (SMP18144); De Novo Triacylglycerol Biosynthesis TG(16:0/18:4(6Z,9Z,12Z,15Z)/24:0) (SMP18124); De Novo Triacylglycerol Biosynthesis TG(16:0/18:4(6Z,9Z,12Z,15Z)/24:1(15Z)) (SMP18132); De Novo Triacylglycerol Biosynthesis TG(16:0/20:0/14:1(9Z)) (SMP17696); De Novo Triacylglycerol Biosynthesis TG(16:0/20:0/16:0) (SMP17692); De Novo Triacylglycerol Biosynthesis TG(16:0/20:0/16:1(9Z)) (SMP17697); De Novo Triacylglycerol Biosynthesis TG(16:0/20:0/18:0) (SMP17693); De Novo Triacylglycerol Biosynthesis TG(16:0/20:0/18:1(11Z)) (SMP17698); De Novo Triacylglycerol Biosynthesis TG(16:0/20:0/18:1(9Z)) (SMP17699); De Novo Triacylglycerol Biosynthesis TG(16:0/20:0/18:2(9Z,12Z)) (SMP17703); De Novo Triacylglycerol Biosynthesis TG(16:0/20:0/18:3(6Z,9Z,12Z)) (SMP17704); De Novo Triacylglycerol Biosynthesis TG(16:0/20:0/18:3(9Z,12Z,15Z)) (SMP17708); De Novo Triacylglycerol Biosynthesis TG(16:0/20:0/18:4(6Z,9Z,12Z,15Z)) (SMP17709); De Novo Triacylglycerol Biosynthesis TG(16:0/20:0/20:0) (SMP15916); De Novo Triacylglycerol Biosynthesis TG(16:0/20:0/20:1(11Z)) (SMP15917); De Novo Triacylglycerol Biosynthesis TG(16:0/20:0/20:2(11Z,14Z)) (SMP32753); De Novo Triacylglycerol Biosynthesis TG(16:0/20:0/20:3(5Z,8Z,11Z)) (SMP17700); De Novo Triacylglycerol Biosynthesis TG(16:0/20:0/20:3(8Z,11Z,14Z)) (SMP32754); De Novo Triacylglycerol Biosynthesis TG(16:0/20:0/20:4(5Z,8Z,11Z,14Z)) (SMP15918); De Novo Triacylglycerol Biosynthesis TG(16:0/20:0/20:4(8Z,11Z,14Z,17Z)) (SMP17710); De Novo Triacylglycerol Biosynthesis TG(16:0/20:0/20:5(5Z,8Z,11Z,14Z,17Z)) (SMP17711); De Novo Triacylglycerol Biosynthesis TG(16:0/20:0/22:0) (SMP17694); De Novo Triacylglycerol Biosynthesis TG(16:0/20:0/22:1(13Z)) (SMP17701); De Novo Triacylglycerol Biosynthesis TG(16:0/20:0/22:2(13Z,16Z)) (SMP17705); De Novo Triacylglycerol Biosynthesis TG(16:0/20:0/22:4(7Z,10Z,13Z,16Z)) (SMP17706); De Novo Triacylglycerol Biosynthesis TG(16:0/20:0/22:5(4Z,7Z,10Z,13Z,16Z)) (SMP17707); De Novo Triacylglycerol Biosynthesis TG(16:0/20:0/22:5(7Z,10Z,13Z,16Z,19Z)) (SMP17712); De Novo Triacylglycerol Biosynthesis TG(16:0/20:0/22:6(4Z,7Z,10Z,13Z,16Z,19Z)) (SMP17713); De Novo Triacylglycerol Biosynthesis TG(16:0/20:0/24:0) (SMP17695); De Novo Triacylglycerol Biosynthesis TG(16:0/20:0/24:1(15Z)) (SMP17702); De Novo Triacylglycerol Biosynthesis TG(16:0/20:1(11Z)/14:1(9Z)) (SMP17857); De Novo Triacylglycerol Biosynthesis TG(16:0/20:1(11Z)/16:0) (SMP17852); De Novo Triacylglycerol Biosynthesis TG(16:0/20:1(11Z)/16:1(9Z)) (SMP17858); De Novo Triacylglycerol Biosynthesis TG(16:0/20:1(11Z)/18:0) (SMP17853); De Novo Triacylglycerol Biosynthesis TG(16:0/20:1(11Z)/18:1(11Z)) (SMP17859); De Novo Triacylglycerol Biosynthesis TG(16:0/20:1(11Z)/18:1(9Z)) (SMP17860); De Novo Triacylglycerol Biosynthesis TG(16:0/20:1(11Z)/18:2(9Z,12Z)) (SMP17864); De Novo Triacylglycerol Biosynthesis TG(16:0/20:1(11Z)/18:3(6Z,9Z,12Z)) (SMP17865); De Novo Triacylglycerol Biosynthesis TG(16:0/20:1(11Z)/18:3(9Z,12Z,15Z)) (SMP17869); De Novo Triacylglycerol Biosynthesis TG(16:0/20:1(11Z)/18:4(6Z,9Z,12Z,15Z)) (SMP17870); De Novo Triacylglycerol Biosynthesis TG(16:0/20:1(11Z)/20:0) (SMP17854); De Novo Triacylglycerol Biosynthesis TG(16:0/20:1(11Z)/20:1(11Z)) (SMP15931); De Novo Triacylglycerol Biosynthesis TG(16:0/20:1(11Z)/20:2(11Z,14Z)) (SMP32755); De Novo Triacylglycerol Biosynthesis TG(16:0/20:1(11Z)/20:3(5Z,8Z,11Z)) (SMP17861); De Novo Triacylglycerol Biosynthesis TG(16:0/20:1(11Z)/20:3(8Z,11Z,14Z)) (SMP32756); De Novo Triacylglycerol Biosynthesis TG(16:0/20:1(11Z)/20:4(5Z,8Z,11Z,14Z)) (SMP15932); De Novo Triacylglycerol Biosynthesis TG(16:0/20:1(11Z)/20:4(8Z,11Z,14Z,17Z)) (SMP17871); De Novo Triacylglycerol Biosynthesis TG(16:0/20:1(11Z)/20:5(5Z,8Z,11Z,14Z,17Z)) (SMP17872); De Novo Triacylglycerol Biosynthesis TG(16:0/20:1(11Z)/22:0) (SMP17855); De Novo Triacylglycerol Biosynthesis TG(16:0/20:1(11Z)/22:1(13Z)) (SMP17862); De Novo Triacylglycerol Biosynthesis TG(16:0/20:1(11Z)/22:2(13Z,16Z)) (SMP17866); De Novo Triacylglycerol Biosynthesis TG(16:0/20:1(11Z)/22:4(7Z,10Z,13Z,16Z)) (SMP17867); De Novo Triacylglycerol Biosynthesis TG(16:0/20:1(11Z)/22:5(4Z,7Z,10Z,13Z,16Z)) (SMP17868); De Novo Triacylglycerol Biosynthesis TG(16:0/20:1(11Z)/22:5(7Z,10Z,13Z,16Z,19Z)) (SMP17873); De Novo Triacylglycerol Biosynthesis TG(16:0/20:1(11Z)/22:6(4Z,7Z,10Z,13Z,16Z,19Z)) (SMP17874); De Novo Triacylglycerol Biosynthesis TG(16:0/20:1(11Z)/24:0) (SMP17856); De Novo Triacylglycerol Biosynthesis TG(16:0/20:1(11Z)/24:1(15Z)) (SMP17863); De Novo Triacylglycerol Biosynthesis TG(16:0/20:2(11Z,14Z)/14:1(9Z)) (SMP32757); De Novo Triacylglycerol Biosynthesis TG(16:0/20:2(11Z,14Z)/16:0) (SMP32758); De Novo Triacylglycerol Biosynthesis TG(16:0/20:2(11Z,14Z)/16:1(9Z)) (SMP32759); De Novo Triacylglycerol Biosynthesis TG(16:0/20:2(11Z,14Z)/18:0) (SMP32760); De Novo Triacylglycerol Biosynthesis TG(16:0/20:2(11Z,14Z)/18:1(11Z)) (SMP32761); De Novo Triacylglycerol Biosynthesis TG(16:0/20:2(11Z,14Z)/18:1(9Z)) (SMP32762); De Novo Triacylglycerol Biosynthesis TG(16:0/20:2(11Z,14Z)/18:2(9Z,12Z)) (SMP32763); De Novo Triacylglycerol Biosynthesis TG(16:0/20:2(11Z,14Z)/18:3(6Z,9Z,12Z)) (SMP32764); De Novo Triacylglycerol Biosynthesis TG(16:0/20:2(11Z,14Z)/18:3(9Z,12Z,15Z)) (SMP32765); De Novo Triacylglycerol Biosynthesis TG(16:0/20:2(11Z,14Z)/18:4(6Z,9Z,12Z,15Z)) (SMP32766); De Novo Triacylglycerol Biosynthesis TG(16:0/20:2(11Z,14Z)/20:0) (SMP32767); De Novo Triacylglycerol Biosynthesis TG(16:0/20:2(11Z,14Z)/20:1(11Z)) (SMP32768); De Novo Triacylglycerol Biosynthesis TG(16:0/20:2(11Z,14Z)/20:2(11Z,14Z)) (SMP32769); De Novo Triacylglycerol Biosynthesis TG(16:0/20:2(11Z,14Z)/20:3(5Z,8Z,11Z)) (SMP32770); De Novo Triacylglycerol Biosynthesis TG(16:0/20:2(11Z,14Z)/20:3(8Z,11Z,14Z)) (SMP32771); De Novo Triacylglycerol Biosynthesis TG(16:0/20:2(11Z,14Z)/20:4(5Z,8Z,11Z,14Z)) (SMP32772); De Novo Triacylglycerol Biosynthesis TG(16:0/20:2(11Z,14Z)/20:4(8Z,11Z,14Z,17Z)) (SMP32773); De Novo Triacylglycerol Biosynthesis TG(16:0/20:2(11Z,14Z)/20:5(5Z,8Z,11Z,14Z,17Z)) (SMP32774); De Novo Triacylglycerol Biosynthesis TG(16:0/20:2(11Z,14Z)/22:0) (SMP32775); De Novo Triacylglycerol Biosynthesis TG(16:0/20:2(11Z,14Z)/22:1(13Z)) (SMP32776); De Novo Triacylglycerol Biosynthesis TG(16:0/20:2(11Z,14Z)/22:2(13Z,16Z)) (SMP32777); De Novo Triacylglycerol Biosynthesis TG(16:0/20:2(11Z,14Z)/22:4(7Z,10Z,13Z,16Z)) (SMP32778); De Novo Triacylglycerol Biosynthesis TG(16:0/20:2(11Z,14Z)/22:5(4Z,7Z,10Z,13Z,16Z)) (SMP32779); De Novo Triacylglycerol Biosynthesis TG(16:0/20:2(11Z,14Z)/22:5(7Z,10Z,13Z,16Z,19Z)) (SMP32780); De Novo Triacylglycerol Biosynthesis TG(16:0/20:2(11Z,14Z)/22:6(4Z,7Z,10Z,13Z,16Z,19Z)) (SMP32781); De Novo Triacylglycerol Biosynthesis TG(16:0/20:2(11Z,14Z)/24:0) (SMP32782); De Novo Triacylglycerol Biosynthesis TG(16:0/20:2(11Z,14Z)/24:1(15Z)) (SMP32783); De Novo Triacylglycerol Biosynthesis TG(16:0/20:3(5Z,8Z,11Z)/14:1(9Z)) (SMP17880); De Novo Triacylglycerol Biosynthesis TG(16:0/20:3(5Z,8Z,11Z)/16:0) (SMP17875); De Novo Triacylglycerol Biosynthesis TG(16:0/20:3(5Z,8Z,11Z)/16:1(9Z)) (SMP17881); De Novo Triacylglycerol Biosynthesis TG(16:0/20:3(5Z,8Z,11Z)/18:0) (SMP17876); De Novo Triacylglycerol Biosynthesis TG(16:0/20:3(5Z,8Z,11Z)/18:1(11Z)) (SMP17882); De Novo Triacylglycerol Biosynthesis TG(16:0/20:3(5Z,8Z,11Z)/18:1(9Z)) (SMP17883); De Novo Triacylglycerol Biosynthesis TG(16:0/20:3(5Z,8Z,11Z)/18:2(9Z,12Z)) (SMP17888); De Novo Triacylglycerol Biosynthesis TG(16:0/20:3(5Z,8Z,11Z)/18:3(6Z,9Z,12Z)) (SMP17889); De Novo Triacylglycerol Biosynthesis TG(16:0/20:3(5Z,8Z,11Z)/18:3(9Z,12Z,15Z)) (SMP17894); De Novo Triacylglycerol Biosynthesis TG(16:0/20:3(5Z,8Z,11Z)/18:4(6Z,9Z,12Z,15Z)) (SMP17895); De Novo Triacylglycerol Biosynthesis TG(16:0/20:3(5Z,8Z,11Z)/20:0) (SMP17877); De Novo Triacylglycerol Biosynthesis TG(16:0/20:3(5Z,8Z,11Z)/20:1(11Z)) (SMP17884); De Novo Triacylglycerol Biosynthesis TG(16:0/20:3(5Z,8Z,11Z)/20:2(11Z,14Z)) (SMP32784); De Novo Triacylglycerol Biosynthesis TG(16:0/20:3(5Z,8Z,11Z)/20:3(5Z,8Z,11Z)) (SMP17885); De Novo Triacylglycerol Biosynthesis TG(16:0/20:3(5Z,8Z,11Z)/20:3(8Z,11Z,14Z)) (SMP32785); De Novo Triacylglycerol Biosynthesis TG(16:0/20:3(5Z,8Z,11Z)/20:4(5Z,8Z,11Z,14Z)) (SMP17890); De Novo Triacylglycerol Biosynthesis TG(16:0/20:3(5Z,8Z,11Z)/20:4(8Z,11Z,14Z,17Z)) (SMP17896); De Novo Triacylglycerol Biosynthesis TG(16:0/20:3(5Z,8Z,11Z)/20:5(5Z,8Z,11Z,14Z,17Z)) (SMP17897); De Novo Triacylglycerol Biosynthesis TG(16:0/20:3(5Z,8Z,11Z)/22:0) (SMP17878); De Novo Triacylglycerol Biosynthesis TG(16:0/20:3(5Z,8Z,11Z)/22:1(13Z)) (SMP17886); De Novo Triacylglycerol Biosynthesis TG(16:0/20:3(5Z,8Z,11Z)/22:2(13Z,16Z)) (SMP17891); De Novo Triacylglycerol Biosynthesis TG(16:0/20:3(5Z,8Z,11Z)/22:4(7Z,10Z,13Z,16Z)) (SMP17892); De Novo Triacylglycerol Biosynthesis TG(16:0/20:3(5Z,8Z,11Z)/22:5(4Z,7Z,10Z,13Z,16Z)) (SMP17893); De Novo Triacylglycerol Biosynthesis TG(16:0/20:3(5Z,8Z,11Z)/22:5(7Z,10Z,13Z,16Z,19Z)) (SMP17898); De Novo Triacylglycerol Biosynthesis TG(16:0/20:3(5Z,8Z,11Z)/22:6(4Z,7Z,10Z,13Z,16Z,19Z)) (SMP17899); De Novo Triacylglycerol Biosynthesis TG(16:0/20:3(5Z,8Z,11Z)/24:0) (SMP17879); De Novo Triacylglycerol Biosynthesis TG(16:0/20:3(5Z,8Z,11Z)/24:1(15Z)) (SMP17887); De Novo Triacylglycerol Biosynthesis TG(16:0/20:3(8Z,11Z,14Z)/14:1(9Z)) (SMP32786); De Novo Triacylglycerol Biosynthesis TG(16:0/20:3(8Z,11Z,14Z)/16:0) (SMP32787); De Novo Triacylglycerol Biosynthesis TG(16:0/20:3(8Z,11Z,14Z)/16:1(9Z)) (SMP32788); De Novo Triacylglycerol Biosynthesis TG(16:0/20:3(8Z,11Z,14Z)/18:0) (SMP32789); De Novo Triacylglycerol Biosynthesis TG(16:0/20:3(8Z,11Z,14Z)/18:1(11Z)) (SMP32790); De Novo Triacylglycerol Biosynthesis TG(16:0/20:3(8Z,11Z,14Z)/18:1(9Z)) (SMP32791); De Novo Triacylglycerol Biosynthesis TG(16:0/20:3(8Z,11Z,14Z)/18:2(9Z,12Z)) (SMP32792); De Novo Triacylglycerol Biosynthesis TG(16:0/20:3(8Z,11Z,14Z)/18:3(6Z,9Z,12Z)) (SMP32793); De Novo Triacylglycerol Biosynthesis TG(16:0/20:3(8Z,11Z,14Z)/18:3(9Z,12Z,15Z)) (SMP32794); De Novo Triacylglycerol Biosynthesis TG(16:0/20:3(8Z,11Z,14Z)/18:4(6Z,9Z,12Z,15Z)) (SMP32795); De Novo Triacylglycerol Biosynthesis TG(16:0/20:3(8Z,11Z,14Z)/20:0) (SMP32796); De Novo Triacylglycerol Biosynthesis TG(16:0/20:3(8Z,11Z,14Z)/20:1(11Z)) (SMP32797); De Novo Triacylglycerol Biosynthesis TG(16:0/20:3(8Z,11Z,14Z)/20:2(11Z,14Z)) (SMP32798); De Novo Triacylglycerol Biosynthesis TG(16:0/20:3(8Z,11Z,14Z)/20:3(5Z,8Z,11Z)) (SMP32799); De Novo Triacylglycerol Biosynthesis TG(16:0/20:3(8Z,11Z,14Z)/20:3(8Z,11Z,14Z)) (SMP32800); De Novo Triacylglycerol Biosynthesis TG(16:0/20:3(8Z,11Z,14Z)/20:4(5Z,8Z,11Z,14Z)) (SMP32801); De Novo Triacylglycerol Biosynthesis TG(16:0/20:3(8Z,11Z,14Z)/20:4(8Z,11Z,14Z,17Z)) (SMP32802); De Novo Triacylglycerol Biosynthesis TG(16:0/20:3(8Z,11Z,14Z)/20:5(5Z,8Z,11Z,14Z,17Z)) (SMP32803); De Novo Triacylglycerol Biosynthesis TG(16:0/20:3(8Z,11Z,14Z)/22:0) (SMP32804); De Novo Triacylglycerol Biosynthesis TG(16:0/20:3(8Z,11Z,14Z)/22:1(13Z)) (SMP32805); De Novo Triacylglycerol Biosynthesis TG(16:0/20:3(8Z,11Z,14Z)/22:2(13Z,16Z)) (SMP32806); De Novo Triacylglycerol Biosynthesis TG(16:0/20:3(8Z,11Z,14Z)/22:4(7Z,10Z,13Z,16Z)) (SMP32807); De Novo Triacylglycerol Biosynthesis TG(16:0/20:3(8Z,11Z,14Z)/22:5(4Z,7Z,10Z,13Z,16Z)) (SMP32808); De Novo Triacylglycerol Biosynthesis TG(16:0/20:3(8Z,11Z,14Z)/22:5(7Z,10Z,13Z,16Z,19Z)) (SMP32809); De Novo Triacylglycerol Biosynthesis TG(16:0/20:3(8Z,11Z,14Z)/22:6(4Z,7Z,10Z,13Z,16Z,19Z)) (SMP32810); De Novo Triacylglycerol Biosynthesis TG(16:0/20:3(8Z,11Z,14Z)/24:0) (SMP32811); De Novo Triacylglycerol Biosynthesis TG(16:0/20:3(8Z,11Z,14Z)/24:1(15Z)) (SMP32812); De Novo Triacylglycerol Biosynthesis TG(16:0/20:4(5Z,8Z,11Z,14Z)/14:1(9Z)) (SMP18001); De Novo Triacylglycerol Biosynthesis TG(16:0/20:4(5Z,8Z,11Z,14Z)/16:0) (SMP17996); De Novo Triacylglycerol Biosynthesis TG(16:0/20:4(5Z,8Z,11Z,14Z)/16:1(9Z)) (SMP18002); De Novo Triacylglycerol Biosynthesis TG(16:0/20:4(5Z,8Z,11Z,14Z)/18:0) (SMP17997); De Novo Triacylglycerol Biosynthesis TG(16:0/20:4(5Z,8Z,11Z,14Z)/18:1(11Z)) (SMP18003); De Novo Triacylglycerol Biosynthesis TG(16:0/20:4(5Z,8Z,11Z,14Z)/18:1(9Z)) (SMP18004); De Novo Triacylglycerol Biosynthesis TG(16:0/20:4(5Z,8Z,11Z,14Z)/18:2(9Z,12Z)) (SMP18009); De Novo Triacylglycerol Biosynthesis TG(16:0/20:4(5Z,8Z,11Z,14Z)/18:3(6Z,9Z,12Z)) (SMP18010); De Novo Triacylglycerol Biosynthesis TG(16:0/20:4(5Z,8Z,11Z,14Z)/18:3(9Z,12Z,15Z)) (SMP18014); De Novo Triacylglycerol Biosynthesis TG(16:0/20:4(5Z,8Z,11Z,14Z)/18:4(6Z,9Z,12Z,15Z)) (SMP18015); De Novo Triacylglycerol Biosynthesis TG(16:0/20:4(5Z,8Z,11Z,14Z)/20:0) (SMP17998); De Novo Triacylglycerol Biosynthesis TG(16:0/20:4(5Z,8Z,11Z,14Z)/20:1(11Z)) (SMP18005); De Novo Triacylglycerol Biosynthesis TG(16:0/20:4(5Z,8Z,11Z,14Z)/20:2(11Z,14Z)) (SMP32813); De Novo Triacylglycerol Biosynthesis TG(16:0/20:4(5Z,8Z,11Z,14Z)/20:3(5Z,8Z,11Z)) (SMP18006); De Novo Triacylglycerol Biosynthesis TG(16:0/20:4(5Z,8Z,11Z,14Z)/20:3(8Z,11Z,14Z)) (SMP32814); De Novo Triacylglycerol Biosynthesis TG(16:0/20:4(5Z,8Z,11Z,14Z)/20:4(5Z,8Z,11Z,14Z)) (SMP15937); De Novo Triacylglycerol Biosynthesis TG(16:0/20:4(5Z,8Z,11Z,14Z)/20:4(8Z,11Z,14Z,17Z)) (SMP18016); De Novo Triacylglycerol Biosynthesis TG(16:0/20:4(5Z,8Z,11Z,14Z)/20:5(5Z,8Z,11Z,14Z,17Z)) (SMP18017); De Novo Triacylglycerol Biosynthesis TG(16:0/20:4(5Z,8Z,11Z,14Z)/22:0) (SMP17999); De Novo Triacylglycerol Biosynthesis TG(16:0/20:4(5Z,8Z,11Z,14Z)/22:1(13Z)) (SMP18007); De Novo Triacylglycerol Biosynthesis TG(16:0/20:4(5Z,8Z,11Z,14Z)/22:2(13Z,16Z)) (SMP18011); De Novo Triacylglycerol Biosynthesis TG(16:0/20:4(5Z,8Z,11Z,14Z)/22:4(7Z,10Z,13Z,16Z)) (SMP18012); De Novo Triacylglycerol Biosynthesis TG(16:0/20:4(5Z,8Z,11Z,14Z)/22:5(4Z,7Z,10Z,13Z,16Z)) (SMP18013); De Novo Triacylglycerol Biosynthesis TG(16:0/20:4(5Z,8Z,11Z,14Z)/22:5(7Z,10Z,13Z,16Z,19Z)) (SMP18018); De Novo Triacylglycerol Biosynthesis TG(16:0/20:4(5Z,8Z,11Z,14Z)/22:6(4Z,7Z,10Z,13Z,16Z,19Z)) (SMP18019); De Novo Triacylglycerol Biosynthesis TG(16:0/20:4(5Z,8Z,11Z,14Z)/24:0) (SMP18000); De Novo Triacylglycerol Biosynthesis TG(16:0/20:4(5Z,8Z,11Z,14Z)/24:1(15Z)) (SMP18008); De Novo Triacylglycerol Biosynthesis TG(16:0/20:4(8Z,11Z,14Z,17Z)/14:1(9Z)) (SMP18150); De Novo Triacylglycerol Biosynthesis TG(16:0/20:4(8Z,11Z,14Z,17Z)/16:0) (SMP18145); De Novo Triacylglycerol Biosynthesis TG(16:0/20:4(8Z,11Z,14Z,17Z)/16:1(9Z)) (SMP18151); De Novo Triacylglycerol Biosynthesis TG(16:0/20:4(8Z,11Z,14Z,17Z)/18:0) (SMP18146); De Novo Triacylglycerol Biosynthesis TG(16:0/20:4(8Z,11Z,14Z,17Z)/18:1(11Z)) (SMP18152); De Novo Triacylglycerol Biosynthesis TG(16:0/20:4(8Z,11Z,14Z,17Z)/18:1(9Z)) (SMP18153); De Novo Triacylglycerol Biosynthesis TG(16:0/20:4(8Z,11Z,14Z,17Z)/18:2(9Z,12Z)) (SMP18158); De Novo Triacylglycerol Biosynthesis TG(16:0/20:4(8Z,11Z,14Z,17Z)/18:3(6Z,9Z,12Z)) (SMP18159); De Novo Triacylglycerol Biosynthesis TG(16:0/20:4(8Z,11Z,14Z,17Z)/18:3(9Z,12Z,15Z)) (SMP18164); De Novo Triacylglycerol Biosynthesis TG(16:0/20:4(8Z,11Z,14Z,17Z)/18:4(6Z,9Z,12Z,15Z)) (SMP18165); De Novo Triacylglycerol Biosynthesis TG(16:0/20:4(8Z,11Z,14Z,17Z)/20:0) (SMP18147); De Novo Triacylglycerol Biosynthesis TG(16:0/20:4(8Z,11Z,14Z,17Z)/20:1(11Z)) (SMP18154); De Novo Triacylglycerol Biosynthesis TG(16:0/20:4(8Z,11Z,14Z,17Z)/20:2(11Z,14Z)) (SMP32815); De Novo Triacylglycerol Biosynthesis TG(16:0/20:4(8Z,11Z,14Z,17Z)/20:3(5Z,8Z,11Z)) (SMP18155); De Novo Triacylglycerol Biosynthesis TG(16:0/20:4(8Z,11Z,14Z,17Z)/20:3(8Z,11Z,14Z)) (SMP32816); De Novo Triacylglycerol Biosynthesis TG(16:0/20:4(8Z,11Z,14Z,17Z)/20:4(5Z,8Z,11Z,14Z)) (SMP18160); De Novo Triacylglycerol Biosynthesis TG(16:0/20:4(8Z,11Z,14Z,17Z)/20:4(8Z,11Z,14Z,17Z)) (SMP18166); De Novo Triacylglycerol Biosynthesis TG(16:0/20:4(8Z,11Z,14Z,17Z)/20:5(5Z,8Z,11Z,14Z,17Z)) (SMP18167); De Novo Triacylglycerol Biosynthesis TG(16:0/20:4(8Z,11Z,14Z,17Z)/22:0) (SMP18148); De Novo Triacylglycerol Biosynthesis TG(16:0/20:4(8Z,11Z,14Z,17Z)/22:1(13Z)) (SMP18156); De Novo Triacylglycerol Biosynthesis TG(16:0/20:4(8Z,11Z,14Z,17Z)/22:2(13Z,16Z)) (SMP18161); De Novo Triacylglycerol Biosynthesis TG(16:0/20:4(8Z,11Z,14Z,17Z)/22:4(7Z,10Z,13Z,16Z)) (SMP18162); De Novo Triacylglycerol Biosynthesis TG(16:0/20:4(8Z,11Z,14Z,17Z)/22:5(4Z,7Z,10Z,13Z,16Z)) (SMP18163); De Novo Triacylglycerol Biosynthesis TG(16:0/20:4(8Z,11Z,14Z,17Z)/22:5(7Z,10Z,13Z,16Z,19Z)) (SMP18168); De Novo Triacylglycerol Biosynthesis TG(16:0/20:4(8Z,11Z,14Z,17Z)/22:6(4Z,7Z,10Z,13Z,16Z,19Z)) (SMP18169); De Novo Triacylglycerol Biosynthesis TG(16:0/20:4(8Z,11Z,14Z,17Z)/24:0) (SMP18149); De Novo Triacylglycerol Biosynthesis TG(16:0/20:4(8Z,11Z,14Z,17Z)/24:1(15Z)) (SMP18157); De Novo Triacylglycerol Biosynthesis TG(16:0/20:5(5Z,8Z,11Z,14Z,17Z)/14:1(9Z)) (SMP18175); De Novo Triacylglycerol Biosynthesis TG(16:0/20:5(5Z,8Z,11Z,14Z,17Z)/16:0) (SMP18170); De Novo Triacylglycerol Biosynthesis TG(16:0/20:5(5Z,8Z,11Z,14Z,17Z)/16:1(9Z)) (SMP18176); De Novo Triacylglycerol Biosynthesis TG(16:0/20:5(5Z,8Z,11Z,14Z,17Z)/18:0) (SMP18171); De Novo Triacylglycerol Biosynthesis TG(16:0/20:5(5Z,8Z,11Z,14Z,17Z)/18:1(11Z)) (SMP18177); De Novo Triacylglycerol Biosynthesis TG(16:0/20:5(5Z,8Z,11Z,14Z,17Z)/18:1(9Z)) (SMP18178); De Novo Triacylglycerol Biosynthesis TG(16:0/20:5(5Z,8Z,11Z,14Z,17Z)/18:2(9Z,12Z)) (SMP18183); De Novo Triacylglycerol Biosynthesis TG(16:0/20:5(5Z,8Z,11Z,14Z,17Z)/18:3(6Z,9Z,12Z)) (SMP18184); De Novo Triacylglycerol Biosynthesis TG(16:0/20:5(5Z,8Z,11Z,14Z,17Z)/18:3(9Z,12Z,15Z)) (SMP18189); De Novo Triacylglycerol Biosynthesis TG(16:0/20:5(5Z,8Z,11Z,14Z,17Z)/18:4(6Z,9Z,12Z,15Z)) (SMP18190); De Novo Triacylglycerol Biosynthesis TG(16:0/20:5(5Z,8Z,11Z,14Z,17Z)/20:0) (SMP18172); De Novo Triacylglycerol Biosynthesis TG(16:0/20:5(5Z,8Z,11Z,14Z,17Z)/20:1(11Z)) (SMP18179); De Novo Triacylglycerol Biosynthesis TG(16:0/20:5(5Z,8Z,11Z,14Z,17Z)/20:2(11Z,14Z)) (SMP32817); De Novo Triacylglycerol Biosynthesis TG(16:0/20:5(5Z,8Z,11Z,14Z,17Z)/20:3(5Z,8Z,11Z)) (SMP18180); De Novo Triacylglycerol Biosynthesis TG(16:0/20:5(5Z,8Z,11Z,14Z,17Z)/20:3(8Z,11Z,14Z)) (SMP32818); De Novo Triacylglycerol Biosynthesis TG(16:0/20:5(5Z,8Z,11Z,14Z,17Z)/20:4(5Z,8Z,11Z,14Z)) (SMP18185); De Novo Triacylglycerol Biosynthesis TG(16:0/20:5(5Z,8Z,11Z,14Z,17Z)/20:4(8Z,11Z,14Z,17Z)) (SMP18191); De Novo Triacylglycerol Biosynthesis TG(16:0/20:5(5Z,8Z,11Z,14Z,17Z)/20:5(5Z,8Z,11Z,14Z,17Z)) (SMP18192); De Novo Triacylglycerol Biosynthesis TG(16:0/20:5(5Z,8Z,11Z,14Z,17Z)/22:0) (SMP18173); De Novo Triacylglycerol Biosynthesis TG(16:0/20:5(5Z,8Z,11Z,14Z,17Z)/22:1(13Z)) (SMP18181); De Novo Triacylglycerol Biosynthesis TG(16:0/20:5(5Z,8Z,11Z,14Z,17Z)/22:2(13Z,16Z)) (SMP18186); De Novo Triacylglycerol Biosynthesis TG(16:0/20:5(5Z,8Z,11Z,14Z,17Z)/22:4(7Z,10Z,13Z,16Z)) (SMP18187); De Novo Triacylglycerol Biosynthesis TG(16:0/20:5(5Z,8Z,11Z,14Z,17Z)/22:5(4Z,7Z,10Z,13Z,16Z)) (SMP18188); De Novo Triacylglycerol Biosynthesis TG(16:0/20:5(5Z,8Z,11Z,14Z,17Z)/22:5(7Z,10Z,13Z,16Z,19Z)) (SMP18193); De Novo Triacylglycerol Biosynthesis TG(16:0/20:5(5Z,8Z,11Z,14Z,17Z)/22:6(4Z,7Z,10Z,13Z,16Z,19Z)) (SMP18194); De Novo Triacylglycerol Biosynthesis TG(16:0/20:5(5Z,8Z,11Z,14Z,17Z)/24:0) (SMP18174); De Novo Triacylglycerol Biosynthesis TG(16:0/20:5(5Z,8Z,11Z,14Z,17Z)/24:1(15Z)) (SMP18182); De Novo Triacylglycerol Biosynthesis TG(16:0/22:0/14:1(9Z)) (SMP17719); De Novo Triacylglycerol Biosynthesis TG(16:0/22:0/16:0) (SMP17714); De Novo Triacylglycerol Biosynthesis TG(16:0/22:0/16:1(9Z)) (SMP17720); De Novo Triacylglycerol Biosynthesis TG(16:0/22:0/18:0) (SMP17715); De Novo Triacylglycerol Biosynthesis TG(16:0/22:0/18:1(11Z)) (SMP17721); De Novo Triacylglycerol Biosynthesis TG(16:0/22:0/18:1(9Z)) (SMP17722); De Novo Triacylglycerol Biosynthesis TG(16:0/22:0/18:2(9Z,12Z)) (SMP17727); De Novo Triacylglycerol Biosynthesis TG(16:0/22:0/18:3(6Z,9Z,12Z)) (SMP17728); De Novo Triacylglycerol Biosynthesis TG(16:0/22:0/18:3(9Z,12Z,15Z)) (SMP17733); De Novo Triacylglycerol Biosynthesis TG(16:0/22:0/18:4(6Z,9Z,12Z,15Z)) (SMP17734); De Novo Triacylglycerol Biosynthesis TG(16:0/22:0/20:0) (SMP17716); De Novo Triacylglycerol Biosynthesis TG(16:0/22:0/20:1(11Z)) (SMP17723); De Novo Triacylglycerol Biosynthesis TG(16:0/22:0/20:2(11Z,14Z)) (SMP32819); De Novo Triacylglycerol Biosynthesis TG(16:0/22:0/20:3(5Z,8Z,11Z)) (SMP17724); De Novo Triacylglycerol Biosynthesis TG(16:0/22:0/20:3(8Z,11Z,14Z)) (SMP32820); De Novo Triacylglycerol Biosynthesis TG(16:0/22:0/20:4(5Z,8Z,11Z,14Z)) (SMP17729); De Novo Triacylglycerol Biosynthesis TG(16:0/22:0/20:4(8Z,11Z,14Z,17Z)) (SMP17735); De Novo Triacylglycerol Biosynthesis TG(16:0/22:0/20:5(5Z,8Z,11Z,14Z,17Z)) (SMP17736); De Novo Triacylglycerol Biosynthesis TG(16:0/22:0/22:0) (SMP17717); De Novo Triacylglycerol Biosynthesis TG(16:0/22:0/22:1(13Z)) (SMP17725); De Novo Triacylglycerol Biosynthesis TG(16:0/22:0/22:2(13Z,16Z)) (SMP17730)